One subsystem of Paenibacillus_graminis_C4D1M (opencobra/cobratoolbox), a genome-scale metabolic model of Paenibacillus graminis: 7 reactions and 13 genes.

- L-glutamate(1-) + Acetyl-CoA => H+ + CoA + N-acetyl-L-glutamate(2-) in the cytosol. N-acetylglutamate synthase (EC 2.3.1.1), encoded by g.1267.peg.4276 or g.1267.peg.4207.
- H2O + N(2)-acetyl-L-ornithine <=> acetate + Ornithine in the cytosol. Acetylornithine deacetylase, reversible, encoded by (g.1267.peg.366 or g.1267.peg.1513) or g.1267.peg.1227.
- Carbamoyl phosphate + Ornithine <=> H+ + phosphate + L-citrulline in the cytosol. ornithine carbamoyltransferase (EC 2.1.3.3), encoded by g.1267.peg.3191 or g.1267.peg.2113.
- H+ + Ornithine => CO2 + Putrescine in the cytosol. Ornithine Decarboxylase (EC 4.1.1.17), encoded by g.1267.peg.1247 or (g.1267.peg.5058 or g.1267.peg.3387).
- Putrescine + S-Adenosylmethioninamine => H+ + Spermidine + 5-Methylthioadenosine in the cytosol. spermidine synthase (EC 2.5.1.16), encoded by g.1267.peg.4993.
- NADP+ + phosphate + 2-acetamido-5-oxopentanoate <=> H+ + NADPH + N-acetyl-L-gamma-glutamyl phosphate(3-) in the cytosol. N-acetyl-g-glutamyl-phosphate reductase (EC 1.2.1.38), encoded by g.1267.peg.1718 or g.1267.peg.6705.
- L-Glutamate 5-semialdehyde => H2O + H+ + 1-Pyrroline-5-carboxylate in the cytosol. L-glutamate 5-semialdehyde dehydratase (spontaneous), encoded by unknown gene.

Subsystem: Urea cycle